Reactions with no subsystem in Chlamydophila psittaci (strain ATCC VR-125 / 6BC) (part 1 of 3)
Subsystem of Path2Models BMID000000142074, a genome-scale metabolic model of Chlamydophila psittaci (strain ATCC VR-125 / 6BC). It holds 320 reactions and 130 genes.

- H(+) + 3-methyl-2-oxobutanoate + Enzyme N6-(lipoyl)lysine ⇌ CO(2) + [Dihydrolipoyllysine-residue (2-methylpropanoyl)transferase] S-(2-methylpropanoyl)dihydrolipoyllysine in the intracellular. 3-methyl-2-oxobutanoate:[dihydrolipoyllysine-residue (2-methylpropanoyl)transferase] lipoyllysine 2-oxidoreductase (decarboxylating, acceptor-2-methylpropanoylating) (EC 1.2.4.4), encoded by G5O_RS06800.
- H(+) + (S)-3-methyl-2-oxovalerate + Enzyme N6-(lipoyl)lysine ⇌ CO(2) + [Dihydrolipoyllysine-residue (2-methylpropanoyl)transferase] S-(2-methylbutanoyl)dihydrolipoyllysine in the intracellular. (S)-3-Methyl-2-oxopentanoate:[dihydrolipoyllysine-residue (2-methylpropanoyl)transferase] lipoyllysine 2-oxidoreductase (decarboxylating, acceptor-2-methylpropanoylating) (EC 1.2.4.4), encoded by G5O_RS06800.
- H(+) + 4-methyl-2-oxopentanoate + Enzyme N6-(lipoyl)lysine ⇌ CO(2) + [Dihydrolipoyllysine-residue (2-methylpropanoyl)transferase] S-(3-methylbutanoyl)dihydrolipoyllysine in the intracellular. 4-methyl-2-oxopentanoate:[dihydrolipoyllysine-residue (2-methylpropanoyl)transferase] lipoyllysine 2-oxidoreductase (decarboxylating, acceptor-2-methylpropanoylating) (EC 1.2.4.4), encoded by G5O_RS06800.
- CoA + pyruvate + NAD(+) ⇌ NADH(2-) + CO(2) + acetyl-CoA(4-) in the intracellular. pyruvate:NAD+ 2-oxidoreductase (CoA-acetylating) (EC 1.2.1.-, 1.2.1.51, 1.2.4.1, 1.8.1.4, 2.3.1.12), encoded by G5O_RS07540 or G5O_RS07545 or pdhA or lpdA or MetaCyc_GC1A_225_MONOMER.
- acetyl-CoA(4-) + Carboxybiotin-carboxyl-carrier protein ⇌ malonyl-CoA(5-) + Holo-[carboxylase] in the intracellular. Acetyl-CoA:carbon-dioxide ligase (ADP-forming) (EC 6.4.1.2), encoded by accD or G5O_RS07060 or accB or accC.
- ATP + bicarbonate + Holo-[carboxylase] ⇌ Carboxybiotin-carboxyl-carrier protein + ADP + phosphate in the intracellular. biotin-carboxyl-carrier-protein:carbon-dioxide ligase (ADP-forming) (EC 6.3.4.14), encoded by accC or accD or G5O_RS07060 or accB.
- H(+) + ADP + phosphate + malonyl-CoA ⇌ acetyl-CoA(4-) + ATP + bicarbonate in the intracellular. MNXR61852_i (EC 6.4.1.2), encoded by MetaCyc_GC1A_577_MONOMER or MetaCyc_GC1A_939_MONOMER or MetaCyc_GC1A_1003_MONOMER.
- oxaloacetate + phosphate ⇌ bicarbonate + phosphoenolpyruvate in the intracellular. MNXR6776_i (EC 4.1.1.31), no gene assigned.
- H(+) + a carboxylated-biotinylated [BCCP dimer] + ADP + phosphate ⇌ ATP + bicarbonate + a biotinylated [BCCP dimer] in the intracellular. MNXR20175_i (EC 6.3.4.14), no gene assigned.
- 2 a biotinylated [BCCP monomer] ⇌ a biotinylated [BCCP dimer] in the intracellular. MNXR22800_i, no gene assigned.
- a biotinylated [BCCP dimer] + malonyl-CoA ⇌ a carboxylated-biotinylated [BCCP dimer] + acetyl-CoA(4-) in the intracellular. MNXR63875_i (EC 6.4.1.2), encoded by MetaCyc_GC1A_577_MONOMER or MetaCyc_GC1A_939_MONOMER or MetaCyc_GC1A_1003_MONOMER.
- (R)-dihydrolipoamide + acetyl-CoA(4-) ⇌ CoA + S-acetyldihydrolipoamide in the intracellular. MNXR55828_i (EC 2.3.1.12), encoded by MetaCyc_GC1A_314_MONOMER or MetaCyc_GC1A_389_MONOMER.
- H(+) + pyruvate + lipoamide ⇌ S-acetyldihydrolipoamide + CO(2) in the intracellular. PYRUVATEDECARB-RXN, encoded by MetaCyc_GC1A_781_MONOMER.
- CoA + 2-oxoglutarate + NAD(+) ⇌ NADH(2-) + CO(2) + succinyl-CoA(5-) in the intracellular. 2-Oxoglutarate dehydrogenase complex (EC 1.2.1.52, 1.2.4.2, 1.8.1.4, 2.3.1.61), encoded by G5O_RS06280 or G5O_RS07260 or sucB or lpdA.
- 2 H(+) + 2-oxoglutarate + Enzyme N6-(lipoyl)lysine ⇌ CO(2) + [Dihydrolipoyllysine-residue succinyltransferase] S-succinyldihydrolipoyllysine in the intracellular. 2-oxoglutarate:[dihydrolipoyllysine-residue succinyltransferase]-lipoyllysine 2-oxidoreductase (decarboxylating, acceptor-succinylating) (EC 1.2.4.2), encoded by G5O_RS06280 or G5O_RS07260 or sucB or lpdA.
- CoA + 2-oxoglutarate + NAD(+) ⇌ NADH(2-) + CO(2) + succinyl-CoA in the intracellular. MNXR61625_i, encoded by MetaCyc_GC1A_831_MONOMER.
- ADP + phosphate + succinyl-CoA ⇌ CoA + succinate(2-) + ATP in the intracellular. MNXR64187_i (EC 6.2.1.5), encoded by MetaCyc_GC1A_668_MONOMER or MetaCyc_GC1A_1012_MONOMER.
- AH2 + fumarate(2-) ⇌ succinate(2-) + an oxidized electron acceptor in the intracellular. succinate:acceptor oxidoreductase (EC 1.3.99.1), encoded by sdhB or sdhA or G5O_RS10005 or MetaCyc_GC1A_795_MONOMER.
- AH2 + 3-sulfonatopyruvate(2-) ⇌ 3-sulfonatolactate(2-) + an oxidized electron acceptor in the intracellular. MNXR62460_i (EC 1.1.1.-), no gene assigned.
- 2 H(+) + 2-iminoacetate + 5'-deoxyadenosine + L-methionine zwitterion + 4-methylphenol + an oxidized electron acceptor ⇌ S-adenosyl-L-methionine + AH2 + L-tyrosine zwitterion in the intracellular. MNXR57578_i (EC 4.1.99.19), no gene assigned.
- CDP + AH2 ⇌ H2O + dCDP + an oxidized electron acceptor in the intracellular. MNXR62402_i (EC 1.17.4.-), encoded by MetaCyc_GC1A_1007_MONOMER or MetaCyc_GC1A_1009_MONOMER.
- H2O + 2'-deoxyribonucleoside diphosphate + an oxidized electron acceptor ⇌ AH2 + ribonucleoside diphosphate in the intracellular. MNXR63851_i (EC 1.17.4.-), encoded by MetaCyc_GC1A_1007_MONOMER or MetaCyc_GC1A_1009_MONOMER.
- H(+) + ATP + ribonucleoside diphosphate ⇌ ribonucleoside triphosphate + ADP in the intracellular. ATP:nucleoside-diphosphate phosphotransferase (EC 2.7.4.6), encoded by MetaCyc_GC1A_1022_MONOMER.
- H2O + ribonucleoside triphosphate ⇌ 2 H(+) + ribonucleoside diphosphate + phosphate in the intracellular. NTP phosphohydrolase (EC 3.6.1.15, 3.6.4.13), encoded by MetaCyc_GC1A_437_MONOMER.
- RNA + ribonucleoside diphosphate ⇌ RNA + phosphate in the intracellular. MNXR17217_i (EC 2.7.7.56, 2.7.7.8), encoded by MetaCyc_GC1A_957_MONOMER.
- diphosphate(3-) + RNA ⇌ RNA + ribonucleoside triphosphate in the intracellular. MNXR14612_i (EC 2.7.7.48, 2.7.7.6), encoded by MetaCyc_GC1A_220_MONOMER or MetaCyc_GC1A_532_MONOMER or MetaCyc_GC1A_938_MONOMER.
- thioredoxin + ribonucleoside triphosphate ⇌ thioredoxin disulfide + H2O + 2'-deoxyribonucleoside triphosphate in the intracellular. 2'-Deoxyribonucleoside triphosphate:oxydized-thioredoxin 2'-oxidoreductase (EC 1.17.4.2), encoded by MetaCyc_GC1A_1009_MONOMER.
- 2'-deoxyribonucleoside triphosphate + DNA ⇌ diphosphate(3-) + DNA in the intracellular. Deoxynucleoside triphosphate:DNA deoxynucleotidyltransferase (EC 2.7.7.31, 2.7.7.49, 2.7.7.7), encoded by MetaCyc_GC1A_439_MONOMER or MetaCyc_GC1A_543_MONOMER or MetaCyc_GC1A_1103_MONOMER or MetaCyc_GC1A_312_MONOMER or MetaCyc_GC1A_360_MONOMER or MetaCyc_GC1A_655_MONOMER or MetaCyc_GC1A_1128_MONOMER.
- DNA + NAD(+) + (deoxynucleotides)(m) ⇌ AMP + beta-nicotinamide D-ribonucleotide + (deoxynucleotides)(m) in the intracellular. MNXR61938_i (EC 6.5.1.2), encoded by MetaCyc_GC1A_353_MONOMER.
- H(+) + a 1,2-diacylglycerol-3-phosphate + CTP(3-) ⇌ diphosphate(3-) + a CDP-2,3,4-saturated-diacylglycerol in the intracellular. MNXR63932_i (EC 2.7.7.41), encoded by MetaCyc_GC1A_799_MONOMER.
- 2 H(+) + diphosphate(3-) + AMP + a [tRNAIle2]-2-lysidine34 ⇌ a [tRNAIle2]-cytidine34 + ATP + L-lysinium(1+) in the intracellular. MNXR63196_i (EC 6.3.4.19), encoded by MetaCyc_GC1A_181_MONOMER.
- H(+) + 4-prenylphlorisobutyrophenone + diphosphate(3-) ⇌ phlorisobutyrophenone + Dimethylallyl diphosphate in the intracellular. MNXR63393_i (EC 2.5.1.-), encoded by MetaCyc_GC1A_442_MONOMER.
- Dimethylallyl diphosphate + 3-methyl-1-(2,4,6-trihydroxyphenyl)butan-1-one ⇌ H(+) + 4-prenylphlorisovalerophenone + diphosphate(3-) in the intracellular. MNXR63392_i (EC 2.5.1.-), encoded by MetaCyc_GC1A_442_MONOMER.
- diphosphate(3-) + diprenylphlorisovalerophenone ⇌ 4-prenylphlorisovalerophenone + Dimethylallyl diphosphate in the intracellular. MNXR63391_i (EC 2.5.1.-), encoded by MetaCyc_GC1A_442_MONOMER.
- diphosphate(3-) + diprenylphlorisobutyrophenone ⇌ 4-prenylphlorisobutyrophenone + Dimethylallyl diphosphate in the intracellular. MNXR63394_i (EC 2.5.1.-), encoded by MetaCyc_GC1A_442_MONOMER.
- Dimethylallyl diphosphate + polynucleotide ⇌ diphosphate(3-) + a tRNA containing N6-dimethylallyladenosine in the intracellular. MNXR63935_i (EC 2.5.1.75), encoded by MetaCyc_GC1A_271_MONOMER.
- cis-prenyl-tRNA ⇌ a tRNA containing N6-dimethylallyladenosine in the intracellular. MNXR22621_i, no gene assigned.
- H(+) + 2 phosphate ⇌ diphosphate(3-) + H2O in the intracellular. diphosphate phosphohydrolase (EC 3.6.1.1), encoded by MetaCyc_GC1A_382_MONOMER.
- diphosphate(3-) + UDP-sugar ⇌ UTP (3-) + a sugar-1-phosphate in the intracellular. MNXR19589_i (EC 2.7.7.64), no gene assigned.
- H(+) + 2 H(+) + UMP(2-) + 2 phosphate ⇌ UTP (3-) + 2 H2O in the intracellular. MNXR14429_i (EC 3.1.3.2, 3.6.1.29, 3.6.1.5), no gene assigned.
- H2O + an oxidized flavodoxin + dUTP(3-) ⇌ UTP (3-) + a reduced flavodoxin in the intracellular. MNXR24364_i, no gene assigned.
- H2O + dATP + an oxidized flavodoxin ⇌ ATP + a reduced flavodoxin in the intracellular. MNXR24365_i, no gene assigned.
- H2O + dGTP(3-) + an oxidized flavodoxin ⇌ a reduced flavodoxin + GTP in the intracellular. MNXR24366_i, no gene assigned.
- H2O + dCTP(3-) + an oxidized flavodoxin ⇌ a reduced flavodoxin + CTP(3-) in the intracellular. MNXR24363_i, no gene assigned.
- H2O + 2'-deoxyribonucleoside triphosphate + an oxidized flavodoxin ⇌ a reduced flavodoxin + ribonucleoside triphosphate in the intracellular. MNXR62120_i, encoded by MetaCyc_GC1A_1009_MONOMER.
- 2 H2O + CTP(3-) ⇌ H(+) + 2 H(+) + CMP + 2 phosphate in the intracellular. MNXR9881_i (EC 3.6.1.5), no gene assigned.
- ATP + messenger RNA ⇌ diphosphate(3-) + messenger RNA in the intracellular. MNXR62071_i (EC 2.7.7.19), encoded by MetaCyc_GC1A_484_MONOMER or MetaCyc_GC1A_1019_MONOMER.
- diphosphate(3-) + AMP + a tRNA 2-thiouridine34 + a [TusE sulfur carrier protein]-L-cysteine ⇌ a tRNA uridine34 + a [TusE sulfur carrier protein]-S-sulfanylcysteine + ATP in the intracellular. MNXR24126_i, encoded by MetaCyc_GC1A_976_MONOMER.
- ATP + octanoate + lipoylprotein ⇌ diphosphate(3-) + AMP + a [lipoyl-carrier protein] N6-octanoyl-L-lysine in the intracellular. MNXR63877_i, no gene assigned.
- an octanoyl-[acp] + lipoylprotein ⇌ a [lipoyl-carrier protein] N6-octanoyl-L-lysine + holo-[acyl-carrier protein] in the intracellular. MNXR63989_i (EC 2.3.1.181), no gene assigned.
- 2 5'-deoxyadenosine + 2 L-methionine zwitterion + a [lipoyl-carrier protein] N6-lipoyl-L-lysine ⇌ 2 S-adenosyl-L-methionine + a [lipoyl-carrier protein] N6-octanoyl-L-lysine + 2 hydrogen sulfide in the intracellular. MNXR63990_i (EC 2.8.1.8), encoded by MetaCyc_GC1A_1118_MONOMER.
- H(+) + biotin + 2 5'-deoxyadenosine + 2 L-methionine zwitterion + an unsulfurated sulfur acceptor ⇌ dethiobiotin(1-) + 2 S-adenosyl-L-methionine + S-sulfanyl-[acceptor] in the intracellular. MNXR49040_i (EC 2.8.1.6), encoded by MetaCyc_GC1A_984_MONOMER.
- H(+) + S-adenosyl-L-homocysteine + tRNA containing 5-methylaminomethyl-2-thiouridylate ⇌ S-adenosyl-L-methionine + a tRNA containing 5-aminomethyl-2-thiouridine in the intracellular. S-adenosyl-L-methionine:tRNA 5-methylaminomethyl-2-thiouridine methyltransferase (EC 2.1.1.61), encoded by MetaCyc_GC1A_976_MONOMER.
- polynucleotide + S-adenosyl-L-methionine ⇌ S-adenosyl-L-homocysteine + tRNA containing 5-methylaminomethyl-2-thiouridylate in the intracellular. 2.1.1.61-RXN, encoded by MetaCyc_GC1A_976_MONOMER.
- H(+) + S-adenosyl-L-homocysteine + menaquinol-8 ⇌ S-adenosyl-L-methionine + 2-demethylmenaquinol-8 in the intracellular. MNXR710_i (EC 2.1.1.163), encoded by MetaCyc_GC1A_646_MONOMER.
- S-adenosyl-L-homocysteine + malonyl-CoA methyl ester ⇌ S-adenosyl-L-methionine + malonyl-CoA in the intracellular. MNXR62389_i (EC 2.1.1.197), no gene assigned.
- H(+) + a hexanoyl-[acp] + malonyl-CoA ⇌ CoA + CO(2) + a 3-oxo-octanoyl-[acp] in the intracellular. MNXR63793_i (EC 2.3.1.41), encoded by MetaCyc_GC1A_608_MONOMER.
- H(+) + NADPH + a 3-oxo-octanoyl-[acp] ⇌ a (R)-3-hydroxyoctanoyl-[acp] + NADP(+) in the intracellular. MNXR23868_i (EC 1.1.1.100), encoded by MetaCyc_GC1A_829_MONOMER.
- H2O + a trans oct-2-enoyl-[acp] ⇌ a (R)-3-hydroxyoctanoyl-[acp] in the intracellular. MNXR20007_i (EC 4.2.1.59), no gene assigned.
- a 3-oxoacyl-[acp] + NADPH + H(+) ⇌ a (3R)-3-hydroxyacyl-[acyl-carrier protein] + NADP(+) in the intracellular. RXN-11766, encoded by MetaCyc_GC1A_829_MONOMER.
- H2O + a trans-2-enoyl-[acyl-carrier protein] ⇌ a (3R)-3-hydroxyacyl-[acyl-carrier protein] in the intracellular. MNXR19611_i (EC 4.2.1.59), no gene assigned.
- H(+) + NADPH + a 3-oxoacyl-[acp] ⇌ NADP(+) + a (3R)-3-hydroxyacyl-[acyl-carrier protein] in the intracellular. MNXR19616_i (EC 1.1.1.100), encoded by MetaCyc_GC1A_829_MONOMER.
- H(+) + a 3-oxo-cis-Δ5-dodecenoyl-[acp] + NADPH ⇌ a 3R-hydroxy cis Δ5-dodecenoyl-[acp] + NADP(+) in the intracellular. MNXR24130_i (EC 1.1.1.100), encoded by MetaCyc_GC1A_829_MONOMER.
- a trans-Δ3-cis-Δ5-dodecenoyl-[acp] + H2O ⇌ a 3R-hydroxy cis Δ5-dodecenoyl-[acp] in the intracellular. MNXR24131_i (EC 4.2.1.59), no gene assigned.
- H(+) + a cis,cis-delta5,17-3-oxo-C36:2-[acp] + NADPH ⇌ a cis,cis-delta5,17-3-hydroxyC36:2[acp] + NADP(+) in the intracellular. MNXR64058_i (EC 1.1.1.100), encoded by MetaCyc_GC1A_829_MONOMER.
- H(+) + a 3-oxo-cis-vaccenoyl-[acp] + NADPH ⇌ a (R)-3-hydroxy-cis-vaccenoyl-[acp] + NADP(+) in the intracellular. MNXR23892_i (EC 1.1.1.100), no gene assigned.
- H(+) + a cis,cis-delta11,23-3-oxo-C42:2-[acp] + NADPH ⇌ a cis,cis-delta11,23-3-hydroxyC42:2-[acp] + NADP(+) in the intracellular. MNXR64075_i (EC 1.1.1.100), encoded by MetaCyc_GC1A_829_MONOMER.
- H(+) + a cis,cis-delta19,37-3-oxo-C56:2-[acp] + NADPH ⇌ a cis,cis-delta19,37-3-hydroxy-C56:2-[acp] + NADP(+) in the intracellular. MNXR64059_i (EC 1.1.1.100), encoded by MetaCyc_GC1A_829_MONOMER.
- H(+) + a cis-delta13-3-oxo-C32:1-[acp] + NADPH ⇌ a cis-delta13-3-hydroxyC32:1-[acp] + NADP(+) in the intracellular. MNXR64039_i (EC 1.1.1.100), encoded by MetaCyc_GC1A_829_MONOMER.
- H(+) + a cis-delta9-3-oxo-C28:1-[acp] + NADPH ⇌ a cis-delta9-3-hydroxyC28:1-[acp] + NADP(+) in the intracellular. MNXR64035_i (EC 1.1.1.100), encoded by MetaCyc_GC1A_829_MONOMER.
- H(+) + NADPH + a 3-oxo-dodecanoyl-[acp] ⇌ a (R)-3-hydroxydodecanoyl-[acp] + NADP(+) in the intracellular. MNXR23874_i (EC 1.1.1.100), no gene assigned.
- H2O + a trans dodec-2-enoyl-[acp] ⇌ a (R)-3-hydroxydodecanoyl-[acp] in the intracellular. MNXR23875_i (EC 4.2.1.59), no gene assigned.
- H(+) + a cis,cis-delta7,19-3-oxo-C38:2-[acp] + NADPH ⇌ a cis,cis-delta7,19-3-hydroxyC38:2-[acp] + NADP(+) in the intracellular. MNXR64040_i (EC 1.1.1.100), encoded by MetaCyc_GC1A_829_MONOMER.
- H(+) + a 3-oxo-pimelyl-[acp] methyl ester + NADPH ⇌ a 3R-hydroxypimelyl-[acp] methyl ester + NADP(+) in the intracellular. MNXR21510_i (EC 1.1.1.100), encoded by MetaCyc_GC1A_829_MONOMER.
- a 3R-hydroxypimelyl-[acp] methyl ester ⇌ an enoylpimelyl-[acp] methyl ester + H2O in the intracellular. MNXR21511_i (EC 4.2.1.59), no gene assigned.
- H(+) + an enoylpimelyl-[acp] methyl ester + NADPH ⇌ a pimelyl-[acp] methyl ester + NADP(+) in the intracellular. MNXR21512_i (EC 1.3.1.10), no gene assigned.
- H(+) + a pimelyl-[acp] + methanol ⇌ a pimelyl-[acp] methyl ester + H2O in the intracellular. MNXR21513_i (EC 3.1.1.85), no gene assigned.
- H(+) + a cis-delta11-3-oxo-C30:1-[acp] + NADPH ⇌ a cis-delta11-3-hydroxyC30:1-[acp] + NADP(+) in the intracellular. MNXR64021_i (EC 1.1.1.100), encoded by MetaCyc_GC1A_829_MONOMER.
- H(+) + a cis,cis-delta19,31-3-oxo-C50:2-[acp] + NADPH ⇌ a cis,cis-delta19,31-3-hydroxyC50:2-[acp] + NADP(+) in the intracellular. MNXR64091_i (EC 1.1.1.100), encoded by MetaCyc_GC1A_829_MONOMER.
- H(+) + a cis,cis-delta15,33-3-oxo-C52:2-[acp] + NADPH ⇌ a cis,cis-delta15,33-3-hydroxy C52:2-[acp] + NADP(+) in the intracellular. MNXR64017_i (EC 1.1.1.100), encoded by MetaCyc_GC1A_829_MONOMER.
- H(+) + a cis,cis-delta5,23-3-oxo-C42:2-[acp] + NADPH ⇌ a cis,cis-delta5,23-3-hydroxyC42:2-[acp] + NADP(+) in the intracellular. MNXR64024_i (EC 1.1.1.100), encoded by MetaCyc_GC1A_829_MONOMER.
- H(+) + a cis-delta21-3-oxo-C40:1-[acp] + NADPH ⇌ a cis-delta21-3-hydroxyC40:1-[acp] + NADP(+) in the intracellular. MNXR64043_i (EC 1.1.1.100), encoded by MetaCyc_GC1A_829_MONOMER.
- H(+) + NADPH + a 3-oxo-decanoyl-[acp] ⇌ NADP(+) + an (R)-3-hydroxydecanoyl-[acp] in the intracellular. MNXR23871_i (EC 1.1.1.100), no gene assigned.
- an (R)-3-hydroxydecanoyl-[acp] ⇌ a trans-Δ2-decenoyl-[acp] + H2O in the intracellular. FABAUNSATDEHYDR-RXN, no gene assigned.
- a cis-Δ3-decenoyl-[acp] ⇌ a trans-Δ2-decenoyl-[acp] in the intracellular. MNXR20037_i (EC 5.3.3.14), no gene assigned.
- H(+) + NADH(2-) + a trans-Δ2-decenoyl-[acp] ⇌ a decanoyl-[acp] + NAD(+) in the intracellular. MNXR23951_i (EC 1.3.1.9), no gene assigned.
- CO(2) + a 3-oxo-dodecanoyl-[acp] + holo-[acyl-carrier protein] ⇌ a decanoyl-[acp] + a malonyl-[acp] in the intracellular. MNXR37883_i (EC 2.3.1.41), no gene assigned.
- H(+) + a decanoyl-[acp] + malonyl-CoA ⇌ CoA + CO(2) + a 3-oxo-dodecanoyl-[acp] in the intracellular. MNXR63795_i (EC 2.3.1.41), encoded by MetaCyc_GC1A_608_MONOMER.
- H(+) + formate ⇌ CO(2) + H2 in the intracellular. R09094, no gene assigned.
- NADH(2-) + CO(2) + D-ribulose 5-phosphate(2-) ⇌ 6-phosphonatooxy-D-gluconate + NAD(+) in the intracellular. MNXR22552_i (EC 1.1.1.-), encoded by MetaCyc_GC1A_1055_MONOMER.
- H(+) + NADH(2-) + lipoamide ⇌ (R)-dihydrolipoamide + NAD(+) in the intracellular. Dihydrolipoamide:NAD+ oxidoreductase (EC 1.8.1.4), encoded by MetaCyc_GC1A_557_MONOMER.
- 2 H(+) + NADH(2-) + urate ⇌ 9H-xanthine + H2O + NAD(+) in the intracellular. MNXR26379_i (EC 1.17.1.4), no gene assigned.
- H2O + NAD(+) + a primary alcohol ⇌ H(+) + NADH(2-) + alkyl hydroperoxide in the intracellular. MNXR62107_i (EC 1.8.1.-), encoded by MetaCyc_GC1A_1037_MONOMER.
- H(+) + NADH(2-) + a trans-2-enoyl-[acyl-carrier protein] ⇌ a 2,3,4-saturated fatty acyl-[acp] + NAD(+) in the intracellular. MNXR20330_i (EC 1.3.1.9), no gene assigned.
- H(+) + a trans-2-enoyl-[acyl-carrier protein] + NADPH ⇌ NADP(+) + a 2,3,4-saturated fatty acyl-[acp] in the intracellular. MNXR20331_i (EC 1.3.1.10), no gene assigned.
- CO(2) + a 3-oxoacyl-[acp] + holo-[acyl-carrier protein] ⇌ a 2,3,4-saturated fatty acyl-[acp] + a malonyl-[acp] in the intracellular. MNXR36837_i (EC 2.3.1.41), encoded by MetaCyc_GC1A_769_MONOMER.
- a 1,2-diacylglycerol-3-phosphate + holo-[acyl-carrier protein] ⇌ 1-acyl-sn-glycerol 3-phosphate + a 2,3,4-saturated fatty acyl-[acp] in the intracellular. MNXR63931_i (EC 2.3.1.51), encoded by MetaCyc_GC1A_1089_MONOMER.
- 1-acyl-sn-glycerol 3-phosphate + phosphate ⇌ acyl monophosphate + sn-glycerol 3-phosphate(2-) in the intracellular. MNXR37894_i (EC 2.3.1.-), no gene assigned.
- sn-glycerol 3-phosphate(2-) + acyl-[acyl-carrier protein] ⇌ 1-acyl-sn-glycerol 3-phosphate + holo-[acyl-carrier protein] in the intracellular. acyl-ACP:sn-glycerol-3-phosphate 1-O-acyltransferase (EC 2.3.1.15), encoded by MetaCyc_GC1A_419_MONOMER or MetaCyc_GC1A_276_MONOMER.
- a 1,2-diacylglycerol-3-phosphate + holo-[acyl-carrier protein] ⇌ 1-acyl-sn-glycerol 3-phosphate + acyl-[acyl-carrier protein] in the intracellular. acyl-ACP:1-acyl-sn-glycerol-3-phosphate 2-O-acyltransferase (EC 2.3.1.51), encoded by MetaCyc_GC1A_1089_MONOMER.
- CO(2) + a 3-oxoacyl-[acp] + holo-[acyl-carrier protein] ⇌ a malonyl-[acp] + acyl-[acyl-carrier protein] in the intracellular. MNXR61508_i (EC 2.3.1.41), encoded by MetaCyc_GC1A_608_MONOMER.
- a cis-Δ3-decenoyl-[acp] + a malonyl-[acp] ⇌ a 3-oxo-cis-Δ5-dodecenoyl-[acp] + CO(2) + holo-[acyl-carrier protein] in the intracellular. MNXR37931_i, encoded by MetaCyc_GC1A_608_MONOMER.
- a DsrEFH complex + a perthiol ⇌ [DsrEFH complex] persulfide + holo-[acyl-carrier protein] in the intracellular. MNXR37480_i, no gene assigned.
- a DsrEFH complex + [DsrC] persulfide ⇌ [DsrEFH complex] persulfide + a DsrC sulfur carrier protein in the intracellular. MNXR21810_i, no gene assigned.
- CoA + CO(2) + holo-[acyl-carrier protein] + 2-heptyl-4-quinolone ⇌ anthraniloyl-CoA(4-) + a 3-oxo-decanoyl-[acp] in the intracellular. MNXR37468_i, no gene assigned.
- H(+) + an octanoyl-[acp] + malonyl-CoA ⇌ CoA + CO(2) + a 3-oxo-decanoyl-[acp] in the intracellular. MNXR63794_i (EC 2.3.1.41), encoded by MetaCyc_GC1A_608_MONOMER.
- CO(2) + a 3-oxo-decanoyl-[acp] + holo-[acyl-carrier protein] ⇌ an octanoyl-[acp] + a malonyl-[acp] in the intracellular. MNXR37882_i (EC 2.3.1.41), no gene assigned.
- H(+) + NADH(2-) + a trans oct-2-enoyl-[acp] ⇌ an octanoyl-[acp] + NAD(+) in the intracellular. MNXR23950_i (EC 1.3.1.9), no gene assigned.
- H(+) + NADH(2-) + a trans-octadec-2-enoyl-[acp] ⇌ a stearoyl-[acp] + NAD(+) in the intracellular. MNXR23934_i (EC 1.3.1.9), no gene assigned.
- H2O + a stearoyl-[acp] ⇌ H(+) + stearate + holo-[acyl-carrier protein] in the intracellular. MNXR63775_i (EC 3.1.2.14), no gene assigned.